Primary bile acid biosynthesis in an organism or community that the file does not name
Subsystem of TBE6-bin-02_model_KBase_model (celawson87/reverseEcology), a genome-scale metabolic model of an organism or community that the file does not name. It holds 4 reactions and 3 genes.
The model file names no subsystems; reactions are grouped by the subsystem or pathway that their identifiers have in BiGG, VMH, KEGG or MetaCyc, so a group may be only a fragment of its pathway.

1. chenodeoxycholoyltaurine amidohydrolase, EC 3.5.1.24, 3.5.1.74
   H2O + Taurochenodeoxycholate <=> Taurine + Chenodiol  (cytosol_0)
   Genes: TBE6-bin-02.genome.CDS.5677 or TBE6-bin-02.genome.CDS.3294 or TBE6-bin-02.genome.CDS.4110

2. Taurocholate amidohydrolase, EC 3.5.1.24
   H2O + Taurocholate <=> Taurine + Cholate  (cytosol_0)
   Genes: TBE6-bin-02.genome.CDS.3294 or TBE6-bin-02.genome.CDS.5677 or TBE6-bin-02.genome.CDS.4110

3. Glycocholate amidohydrolase, EC 3.5.1.24
   H2O + Glycocholate <=> Glycine + Cholate  (cytosol_0)
   Genes: TBE6-bin-02.genome.CDS.3294 or TBE6-bin-02.genome.CDS.5677 or TBE6-bin-02.genome.CDS.4110

4. Glycochenodeoxycholate amidohydrolase, EC 3.5.1.24
   H2O + Glycochenodeoxycholate <=> Glycine + Chenodiol  (cytosol_0)
   Genes: TBE6-bin-02.genome.CDS.5677 or TBE6-bin-02.genome.CDS.4110 or TBE6-bin-02.genome.CDS.3294